Reactions with no subsystem in an organism or community that the file does not name (part 66 of 106)
Subsystem of modelKMX_PH20 (edkerk/pcSecYeastSpecies), a genome-scale metabolic model of an organism or community that the file does not name. It holds 17129 reactions and 738 genes.

14776. r_KLMA_80406_subunit_degradation
   496 ATP + 496 H2O + KLMA 80406 subunit => 496 H+ + 496 ADP + 496 phosphate + 19 L-glycine + 30 L-serine + 24 L-glutamate + 14 L-glutamine + 26 L-aspartate + 29 L-alanine + 15 L-asparagine + 16 L-arginine + 23 L-threonine + 2 L-cysteine + 4 L-tryptophan + 5 L-methionine + 40 L-leucine + 26 L-valine + 24 L-isoleucine + 24 L-lysine + 15 L-proline + 15 L-histidine + 17 L-phenylalanine + 15 L-tyrosine  (cytoplasm)

14777. KLMA_80411_Post_translation_PSTA_sec_RAC_complex
   KLMA 80411 peptide => KLMA 80411 translocate 1  (cytoplasm)

14778. KLMA_80411_Post_translation_PSTA_sec_Ssa1_Ydj1_Snl1_complex
   ATP + H2O + KLMA 80411 translocate 1 => H+ + ADP + phosphate + KLMA 80411 translocate 2  (cytoplasm)

14779. KLMA_80411_Post_translation_PSTA_sec_SEC61SEC63C_complex
   KLMA 80411 translocate 2 => KLMA 80411 translocate 3  (cytoplasm)

14780. KLMA_80412 folding into c
   KLMA 80412 peptide => KLMA 80412 folding  (cytoplasm)

14781. KLMA_80412 Misfolding
   KLMA 80412 folding => KLMA 80412 misfolding  (cytoplasm)

14782. KLMA_80412 Misfolding
   KLMA 80412 misfolding => KLMA 80412 subunit  (cytoplasm)

14783. r_KLMA_80412_subunit_degradation
   868 ATP + 868 H2O + KLMA 80412 subunit => 868 H+ + 868 ADP + 868 phosphate + 50 L-glycine + 56 L-serine + 45 L-glutamate + 21 L-glutamine + 38 L-aspartate + 55 L-alanine + 25 L-asparagine + 28 L-arginine + 46 L-threonine + 12 L-cysteine + 15 L-tryptophan + 15 L-methionine + 52 L-leucine + 52 L-valine + 34 L-isoleucine + 43 L-lysine + 29 L-proline + 8 L-histidine + 23 L-phenylalanine + 22 L-tyrosine  (cytoplasm)

14784. KLMA_80415 signal peptide recognition
   KLMA 80415 peptide => KLMA 80415 translocate 1  (cytoplasm)

14785. KLMA_80415 signal peptide recognition
   KLMA 80415 translocate 1 => KLMA 80415 translocate 2  (cytoplasm)

14786. Biding of KLMA_80415-SRPC-SRC to the translocator SEC61C SRCPC and SRC dissociation
   2 H2O + 2 GTP + KLMA 80415 translocate 2 => H+ + 2 phosphate + 2 GDP + KLMA 80415 translocate 3  (cytoplasm)

14787. Biding of KLMA_80415-SRPC-SRC to the translocator SEC61C alternative SRCPC and SRC dissociation
   2 H2O + 2 GTP + KLMA 80415 translocate 2 => H+ + 2 phosphate + 2 GDP + KLMA 80415 translocate 3  (cytoplasm)

14788. KLMA_80416_Post_translation_PSTA_sec_RAC_complex
   KLMA 80416 peptide => KLMA 80416 translocate 1  (cytoplasm)

14789. KLMA_80416_Post_translation_PSTA_sec_Ssa1_Ydj1_Snl1_complex
   ATP + H2O + KLMA 80416 translocate 1 => H+ + ADP + phosphate + KLMA 80416 translocate 2  (cytoplasm)

14790. KLMA_80416_Post_translation_PSTA_sec_SEC61SEC63C_complex
   KLMA 80416 translocate 2 => KLMA 80416 translocate 3  (cytoplasm)

14791. KLMA_80427_Post_translation_PSTA_sec_RAC_complex
   KLMA 80427 peptide => KLMA 80427 translocate 1  (cytoplasm)

14792. KLMA_80427_Post_translation_PSTA_sec_Ssa1_Ydj1_Snl1_complex
   ATP + H2O + KLMA 80427 translocate 1 => H+ + ADP + phosphate + KLMA 80427 translocate 2  (cytoplasm)

14793. KLMA_80427_Post_translation_PSTA_sec_SEC61SEC63C_complex
   KLMA 80427 translocate 2 => KLMA 80427 translocate 3  (cytoplasm)

14794. KLMA_90002 signal peptide recognition
   KLMA 90002 peptide => KLMA 90002 translocate 1  (cytoplasm)

14795. KLMA_90002 signal peptide recognition
   KLMA 90002 translocate 1 => KLMA 90002 translocate 2  (cytoplasm)

14796. Biding of KLMA_90002-SRPC-SRC to the translocator SEC61C SRCPC and SRC dissociation
   2 H2O + 2 GTP + KLMA 90002 translocate 2 => H+ + 2 phosphate + 2 GDP + KLMA 90002 translocate 3  (cytoplasm)

14797. Biding of KLMA_90002-SRPC-SRC to the translocator SEC61C alternative SRCPC and SRC dissociation
   2 H2O + 2 GTP + KLMA 90002 translocate 2 => H+ + 2 phosphate + 2 GDP + KLMA 90002 translocate 3  (cytoplasm)

14798. KLMA_90003 signal peptide recognition
   KLMA 90003 peptide => KLMA 90003 translocate 1  (cytoplasm)

14799. KLMA_90003 signal peptide recognition
   KLMA 90003 translocate 1 => KLMA 90003 translocate 2  (cytoplasm)

14800. Biding of KLMA_90003-SRPC-SRC to the translocator SEC61C SRCPC and SRC dissociation
   2 H2O + 2 GTP + KLMA 90003 translocate 2 => H+ + 2 phosphate + 2 GDP + KLMA 90003 translocate 3  (cytoplasm)

14801. Biding of KLMA_90003-SRPC-SRC to the translocator SEC61C alternative SRCPC and SRC dissociation
   2 H2O + 2 GTP + KLMA 90003 translocate 2 => H+ + 2 phosphate + 2 GDP + KLMA 90003 translocate 3  (cytoplasm)

14802. KLMA_90009 signal peptide recognition
   KLMA 90009 peptide => KLMA 90009 translocate 1  (cytoplasm)

14803. KLMA_90009 signal peptide recognition
   KLMA 90009 translocate 1 => KLMA 90009 translocate 2  (cytoplasm)

14804. Biding of KLMA_90009-SRPC-SRC to the translocator SEC61C SRCPC and SRC dissociation
   2 H2O + 2 GTP + KLMA 90009 translocate 2 => H+ + 2 phosphate + 2 GDP + KLMA 90009 translocate 3  (cytoplasm)

14805. Biding of KLMA_90009-SRPC-SRC to the translocator SEC61C alternative SRCPC and SRC dissociation
   2 H2O + 2 GTP + KLMA 90009 translocate 2 => H+ + 2 phosphate + 2 GDP + KLMA 90009 translocate 3  (cytoplasm)

14806. KLMA_90010 signal peptide recognition
   KLMA 90010 peptide => KLMA 90010 translocate 1  (cytoplasm)

14807. KLMA_90010 signal peptide recognition
   KLMA 90010 translocate 1 => KLMA 90010 translocate 2  (cytoplasm)

14808. Biding of KLMA_90010-SRPC-SRC to the translocator SEC61C SRCPC and SRC dissociation
   2 H2O + 2 GTP + KLMA 90010 translocate 2 => H+ + 2 phosphate + 2 GDP + KLMA 90010 translocate 3  (cytoplasm)

14809. Biding of KLMA_90010-SRPC-SRC to the translocator SEC61C alternative SRCPC and SRC dissociation
   2 H2O + 2 GTP + KLMA 90010 translocate 2 => H+ + 2 phosphate + 2 GDP + KLMA 90010 translocate 3  (cytoplasm)

14810. KLMA_90011 signal peptide recognition
   KLMA 90011 peptide => KLMA 90011 translocate 1  (cytoplasm)

14811. KLMA_90011 signal peptide recognition
   KLMA 90011 translocate 1 => KLMA 90011 translocate 2  (cytoplasm)

14812. Biding of KLMA_90011-SRPC-SRC to the translocator SEC61C SRCPC and SRC dissociation
   2 H2O + 2 GTP + KLMA 90011 translocate 2 => H+ + 2 phosphate + 2 GDP + KLMA 90011 translocate 3  (cytoplasm)

14813. Biding of KLMA_90011-SRPC-SRC to the translocator SEC61C alternative SRCPC and SRC dissociation
   2 H2O + 2 GTP + KLMA 90011 translocate 2 => H+ + 2 phosphate + 2 GDP + KLMA 90011 translocate 3  (cytoplasm)

14814. KLMA_90012 signal peptide recognition
   KLMA 90012 peptide => KLMA 90012 translocate 1  (cytoplasm)

14815. KLMA_90012 signal peptide recognition
   KLMA 90012 translocate 1 => KLMA 90012 translocate 2  (cytoplasm)

14816. Biding of KLMA_90012-SRPC-SRC to the translocator SEC61C SRCPC and SRC dissociation
   2 H2O + 2 GTP + KLMA 90012 translocate 2 => H+ + 2 phosphate + 2 GDP + KLMA 90012 translocate 3  (cytoplasm)

14817. Biding of KLMA_90012-SRPC-SRC to the translocator SEC61C alternative SRCPC and SRC dissociation
   2 H2O + 2 GTP + KLMA 90012 translocate 2 => H+ + 2 phosphate + 2 GDP + KLMA 90012 translocate 3  (cytoplasm)

14818. r_KLMA_10437_peptide_translation
   741 ATP + 1482 H2O + 741 GTP + 26 Val-tRNA(Val) + 24 Ile-tRNA(Ile) + 34 Leu-tRNA(Leu) + 5 Trp-tRNA(Trp) + 5 Met-tRNA(Met) + 3 Cys-tRNA(Cys) + 6 His-tRNA(His) + 21 Tyr-tRNA(Tyr) + 19 Ala-tRNA(Ala) + 11 Asn-tRNA(Asn) + 11 Gln-tRNA(Gln) + 31 Gly-tRNA(Gly) + 29 Lys-tRNA(Lys) + 15 Phe-tRNA(Phe) + 19 Pro-tRNA(Pro) + 28 Ser-tRNA(Ser) + 20 Thr-tRNA(Thr) + 22 Asp-tRNA(Asp) + 18 s_0428 + 23 s_0748 => 1482 H+ + 741 ADP + 1482 phosphate + 741 GDP + 26 tRNA(Val), cytoplasmic + 24 tRNA(Ile), cytoplasmic + 34 tRNA(Leu), cytoplasmic + 5 tRNA(Trp), cytoplasmic + 5 tRNA(Met), cytoplasmic + 3 tRNA(Cys), cytoplasmic + 6 tRNA(His), cytoplasmic + 21 tRNA(Tyr), cytoplasmic + 19 tRNA(Ala), cytoplasmic + 11 tRNA(Asn), cytoplasmic + 11 tRNA(Gln), cytoplasmic + 31 tRNA(Gly), cytoplasmic + 29 tRNA(Lys), cytoplasmic + 15 tRNA(Phe), cytoplasmic + 19 tRNA(Pro), cytoplasmic + 28 tRNA(Ser), cytoplasmic + 20 tRNA(Thr), cytoplasmic + 22 tRNA(Asp), cytoplasmic + KLMA 10437 peptide + 18 s_1583 + 23 s_1591  (cytoplasm)

14819. r_KLMA_10439_peptide_translation
   1085 ATP + 2170 H2O + 1085 GTP + 28 Val-tRNA(Val) + 33 Ile-tRNA(Ile) + 51 Leu-tRNA(Leu) + 6 Trp-tRNA(Trp) + 13 Met-tRNA(Met) + 5 Cys-tRNA(Cys) + 12 His-tRNA(His) + 25 Tyr-tRNA(Tyr) + 21 Ala-tRNA(Ala) + 38 Asn-tRNA(Asn) + 16 Gln-tRNA(Gln) + 35 Gly-tRNA(Gly) + 52 Lys-tRNA(Lys) + 29 Phe-tRNA(Phe) + 21 Pro-tRNA(Pro) + 48 Ser-tRNA(Ser) + 28 Thr-tRNA(Thr) + 28 Asp-tRNA(Asp) + 24 s_0428 + 29 s_0748 => 2170 H+ + 1085 ADP + 2170 phosphate + 1085 GDP + 28 tRNA(Val), cytoplasmic + 33 tRNA(Ile), cytoplasmic + 51 tRNA(Leu), cytoplasmic + 6 tRNA(Trp), cytoplasmic + 13 tRNA(Met), cytoplasmic + 5 tRNA(Cys), cytoplasmic + 12 tRNA(His), cytoplasmic + 25 tRNA(Tyr), cytoplasmic + 21 tRNA(Ala), cytoplasmic + 38 tRNA(Asn), cytoplasmic + 16 tRNA(Gln), cytoplasmic + 35 tRNA(Gly), cytoplasmic + 52 tRNA(Lys), cytoplasmic + 29 tRNA(Phe), cytoplasmic + 21 tRNA(Pro), cytoplasmic + 48 tRNA(Ser), cytoplasmic + 28 tRNA(Thr), cytoplasmic + 28 tRNA(Asp), cytoplasmic + KLMA 10439 peptide + 24 s_1583 + 29 s_1591  (cytoplasm)

14820. r_KLMA_10458_peptide_translation
   809 ATP + 1618 H2O + 809 GTP + 22 Val-tRNA(Val) + 25 Ile-tRNA(Ile) + 27 Leu-tRNA(Leu) + 8 Trp-tRNA(Trp) + 7 Met-tRNA(Met) + 4 His-tRNA(His) + 25 Tyr-tRNA(Tyr) + 30 Ala-tRNA(Ala) + 23 Asn-tRNA(Asn) + 12 Gln-tRNA(Gln) + 33 Gly-tRNA(Gly) + 33 Lys-tRNA(Lys) + 17 Phe-tRNA(Phe) + 24 Pro-tRNA(Pro) + 17 Ser-tRNA(Ser) + 21 Thr-tRNA(Thr) + 20 Asp-tRNA(Asp) + 21 s_0428 + 35 s_0748 => 1618 H+ + 809 ADP + 1618 phosphate + 809 GDP + 22 tRNA(Val), cytoplasmic + 25 tRNA(Ile), cytoplasmic + 27 tRNA(Leu), cytoplasmic + 8 tRNA(Trp), cytoplasmic + 7 tRNA(Met), cytoplasmic + 4 tRNA(His), cytoplasmic + 25 tRNA(Tyr), cytoplasmic + 30 tRNA(Ala), cytoplasmic + 23 tRNA(Asn), cytoplasmic + 12 tRNA(Gln), cytoplasmic + 33 tRNA(Gly), cytoplasmic + 33 tRNA(Lys), cytoplasmic + 17 tRNA(Phe), cytoplasmic + 24 tRNA(Pro), cytoplasmic + 17 tRNA(Ser), cytoplasmic + 21 tRNA(Thr), cytoplasmic + 20 tRNA(Asp), cytoplasmic + KLMA 10458 peptide + 21 s_1583 + 35 s_1591  (cytoplasm)

14821. r_KLMA_10462_peptide_translation
   877 ATP + 1754 H2O + 877 GTP + 32 Val-tRNA(Val) + 22 Ile-tRNA(Ile) + 45 Leu-tRNA(Leu) + 5 Trp-tRNA(Trp) + 8 Met-tRNA(Met) + Cys-tRNA(Cys) + 8 His-tRNA(His) + 11 Tyr-tRNA(Tyr) + 55 Ala-tRNA(Ala) + 22 Asn-tRNA(Asn) + 11 Gln-tRNA(Gln) + 36 Gly-tRNA(Gly) + 36 Lys-tRNA(Lys) + 13 Phe-tRNA(Phe) + 15 Pro-tRNA(Pro) + 32 Ser-tRNA(Ser) + 19 Thr-tRNA(Thr) + 26 Asp-tRNA(Asp) + 12 s_0428 + 29 s_0748 => 1754 H+ + 877 ADP + 1754 phosphate + 877 GDP + 32 tRNA(Val), cytoplasmic + 22 tRNA(Ile), cytoplasmic + 45 tRNA(Leu), cytoplasmic + 5 tRNA(Trp), cytoplasmic + 8 tRNA(Met), cytoplasmic + tRNA(Cys), cytoplasmic + 8 tRNA(His), cytoplasmic + 11 tRNA(Tyr), cytoplasmic + 55 tRNA(Ala), cytoplasmic + 22 tRNA(Asn), cytoplasmic + 11 tRNA(Gln), cytoplasmic + 36 tRNA(Gly), cytoplasmic + 36 tRNA(Lys), cytoplasmic + 13 tRNA(Phe), cytoplasmic + 15 tRNA(Pro), cytoplasmic + 32 tRNA(Ser), cytoplasmic + 19 tRNA(Thr), cytoplasmic + 26 tRNA(Asp), cytoplasmic + KLMA 10462 peptide + 12 s_1583 + 29 s_1591  (cytoplasm)

14822. r_KLMA_10464_peptide_translation
   851 ATP + 1702 H2O + 851 GTP + 36 Val-tRNA(Val) + 24 Ile-tRNA(Ile) + 34 Leu-tRNA(Leu) + 10 Trp-tRNA(Trp) + 4 Met-tRNA(Met) + 4 Cys-tRNA(Cys) + 10 His-tRNA(His) + 20 Tyr-tRNA(Tyr) + 33 Ala-tRNA(Ala) + 20 Asn-tRNA(Asn) + 25 Gln-tRNA(Gln) + 28 Gly-tRNA(Gly) + 20 Lys-tRNA(Lys) + 16 Phe-tRNA(Phe) + 25 Pro-tRNA(Pro) + 26 Ser-tRNA(Ser) + 24 Thr-tRNA(Thr) + 24 Asp-tRNA(Asp) + 18 s_0428 + 24 s_0748 => 1702 H+ + 851 ADP + 1702 phosphate + 851 GDP + 36 tRNA(Val), cytoplasmic + 24 tRNA(Ile), cytoplasmic + 34 tRNA(Leu), cytoplasmic + 10 tRNA(Trp), cytoplasmic + 4 tRNA(Met), cytoplasmic + 4 tRNA(Cys), cytoplasmic + 10 tRNA(His), cytoplasmic + 20 tRNA(Tyr), cytoplasmic + 33 tRNA(Ala), cytoplasmic + 20 tRNA(Asn), cytoplasmic + 25 tRNA(Gln), cytoplasmic + 28 tRNA(Gly), cytoplasmic + 20 tRNA(Lys), cytoplasmic + 16 tRNA(Phe), cytoplasmic + 25 tRNA(Pro), cytoplasmic + 26 tRNA(Ser), cytoplasmic + 24 tRNA(Thr), cytoplasmic + 24 tRNA(Asp), cytoplasmic + KLMA 10464 peptide + 18 s_1583 + 24 s_1591  (cytoplasm)

14823. r_KLMA_10468_peptide_translation
   987 ATP + 1974 H2O + 987 GTP + 30 Val-tRNA(Val) + 36 Ile-tRNA(Ile) + 44 Leu-tRNA(Leu) + 8 Trp-tRNA(Trp) + 10 Met-tRNA(Met) + 5 Cys-tRNA(Cys) + 11 His-tRNA(His) + 15 Tyr-tRNA(Tyr) + 50 Ala-tRNA(Ala) + 20 Asn-tRNA(Asn) + 15 Gln-tRNA(Gln) + 53 Gly-tRNA(Gly) + 32 Lys-tRNA(Lys) + 20 Phe-tRNA(Phe) + 21 Pro-tRNA(Pro) + 27 Ser-tRNA(Ser) + 18 Thr-tRNA(Thr) + 29 Asp-tRNA(Asp) + 20 s_0428 + 29 s_0748 => 1974 H+ + 987 ADP + 1974 phosphate + 987 GDP + 30 tRNA(Val), cytoplasmic + 36 tRNA(Ile), cytoplasmic + 44 tRNA(Leu), cytoplasmic + 8 tRNA(Trp), cytoplasmic + 10 tRNA(Met), cytoplasmic + 5 tRNA(Cys), cytoplasmic + 11 tRNA(His), cytoplasmic + 15 tRNA(Tyr), cytoplasmic + 50 tRNA(Ala), cytoplasmic + 20 tRNA(Asn), cytoplasmic + 15 tRNA(Gln), cytoplasmic + 53 tRNA(Gly), cytoplasmic + 32 tRNA(Lys), cytoplasmic + 20 tRNA(Phe), cytoplasmic + 21 tRNA(Pro), cytoplasmic + 27 tRNA(Ser), cytoplasmic + 18 tRNA(Thr), cytoplasmic + 29 tRNA(Asp), cytoplasmic + KLMA 10468 peptide + 20 s_1583 + 29 s_1591  (cytoplasm)

14824. r_KLMA_10475_peptide_translation
   1019 ATP + 2038 H2O + 1019 GTP + 41 Val-tRNA(Val) + 39 Ile-tRNA(Ile) + 51 Leu-tRNA(Leu) + 9 Trp-tRNA(Trp) + 20 Met-tRNA(Met) + 15 Cys-tRNA(Cys) + 6 His-tRNA(His) + 25 Tyr-tRNA(Tyr) + 32 Ala-tRNA(Ala) + 24 Asn-tRNA(Asn) + 11 Gln-tRNA(Gln) + 42 Gly-tRNA(Gly) + 25 Lys-tRNA(Lys) + 31 Phe-tRNA(Phe) + 16 Pro-tRNA(Pro) + 43 Ser-tRNA(Ser) + 22 Thr-tRNA(Thr) + 15 Asp-tRNA(Asp) + 16 s_0428 + 26 s_0748 => 2038 H+ + 1019 ADP + 2038 phosphate + 1019 GDP + 41 tRNA(Val), cytoplasmic + 39 tRNA(Ile), cytoplasmic + 51 tRNA(Leu), cytoplasmic + 9 tRNA(Trp), cytoplasmic + 20 tRNA(Met), cytoplasmic + 15 tRNA(Cys), cytoplasmic + 6 tRNA(His), cytoplasmic + 25 tRNA(Tyr), cytoplasmic + 32 tRNA(Ala), cytoplasmic + 24 tRNA(Asn), cytoplasmic + 11 tRNA(Gln), cytoplasmic + 42 tRNA(Gly), cytoplasmic + 25 tRNA(Lys), cytoplasmic + 31 tRNA(Phe), cytoplasmic + 16 tRNA(Pro), cytoplasmic + 43 tRNA(Ser), cytoplasmic + 22 tRNA(Thr), cytoplasmic + 15 tRNA(Asp), cytoplasmic + KLMA 10475 peptide + 16 s_1583 + 26 s_1591  (cytoplasm)

14825. r_KLMA_10481_peptide_translation
   833 ATP + 1666 H2O + 833 GTP + 30 Val-tRNA(Val) + 22 Ile-tRNA(Ile) + 43 Leu-tRNA(Leu) + 3 Trp-tRNA(Trp) + 12 Met-tRNA(Met) + 3 Cys-tRNA(Cys) + 8 His-tRNA(His) + 18 Tyr-tRNA(Tyr) + 17 Ala-tRNA(Ala) + 19 Asn-tRNA(Asn) + 20 Gln-tRNA(Gln) + 23 Gly-tRNA(Gly) + 20 Lys-tRNA(Lys) + 23 Phe-tRNA(Phe) + 18 Pro-tRNA(Pro) + 42 Ser-tRNA(Ser) + 21 Thr-tRNA(Thr) + 35 Asp-tRNA(Asp) + 18 s_0428 + 21 s_0748 => 1666 H+ + 833 ADP + 1666 phosphate + 833 GDP + 30 tRNA(Val), cytoplasmic + 22 tRNA(Ile), cytoplasmic + 43 tRNA(Leu), cytoplasmic + 3 tRNA(Trp), cytoplasmic + 12 tRNA(Met), cytoplasmic + 3 tRNA(Cys), cytoplasmic + 8 tRNA(His), cytoplasmic + 18 tRNA(Tyr), cytoplasmic + 17 tRNA(Ala), cytoplasmic + 19 tRNA(Asn), cytoplasmic + 20 tRNA(Gln), cytoplasmic + 23 tRNA(Gly), cytoplasmic + 20 tRNA(Lys), cytoplasmic + 23 tRNA(Phe), cytoplasmic + 18 tRNA(Pro), cytoplasmic + 42 tRNA(Ser), cytoplasmic + 21 tRNA(Thr), cytoplasmic + 35 tRNA(Asp), cytoplasmic + KLMA 10481 peptide + 18 s_1583 + 21 s_1591  (cytoplasm)

14826. r_KLMA_10483_peptide_translation
   1509 ATP + 3018 H2O + 1509 GTP + 50 Val-tRNA(Val) + 37 Ile-tRNA(Ile) + 71 Leu-tRNA(Leu) + 13 Trp-tRNA(Trp) + 10 Met-tRNA(Met) + 10 Cys-tRNA(Cys) + 17 His-tRNA(His) + 37 Tyr-tRNA(Tyr) + 54 Ala-tRNA(Ala) + 44 Asn-tRNA(Asn) + 28 Gln-tRNA(Gln) + 41 Gly-tRNA(Gly) + 53 Lys-tRNA(Lys) + 29 Phe-tRNA(Phe) + 31 Pro-tRNA(Pro) + 60 Ser-tRNA(Ser) + 39 Thr-tRNA(Thr) + 44 Asp-tRNA(Asp) + 30 s_0428 + 56 s_0748 => 3018 H+ + 1509 ADP + 3018 phosphate + 1509 GDP + 50 tRNA(Val), cytoplasmic + 37 tRNA(Ile), cytoplasmic + 71 tRNA(Leu), cytoplasmic + 13 tRNA(Trp), cytoplasmic + 10 tRNA(Met), cytoplasmic + 10 tRNA(Cys), cytoplasmic + 17 tRNA(His), cytoplasmic + 37 tRNA(Tyr), cytoplasmic + 54 tRNA(Ala), cytoplasmic + 44 tRNA(Asn), cytoplasmic + 28 tRNA(Gln), cytoplasmic + 41 tRNA(Gly), cytoplasmic + 53 tRNA(Lys), cytoplasmic + 29 tRNA(Phe), cytoplasmic + 31 tRNA(Pro), cytoplasmic + 60 tRNA(Ser), cytoplasmic + 39 tRNA(Thr), cytoplasmic + 44 tRNA(Asp), cytoplasmic + KLMA 10483 peptide + 30 s_1583 + 56 s_1591  (cytoplasm)

14827. r_KLMA_10488_peptide_translation
   493 ATP + 986 H2O + 493 GTP + 18 Val-tRNA(Val) + 15 Ile-tRNA(Ile) + 24 Leu-tRNA(Leu) + Trp-tRNA(Trp) + 9 Met-tRNA(Met) + 3 Cys-tRNA(Cys) + 7 His-tRNA(His) + 6 Tyr-tRNA(Tyr) + 16 Ala-tRNA(Ala) + 7 Asn-tRNA(Asn) + 9 Gln-tRNA(Gln) + 13 Gly-tRNA(Gly) + 16 Lys-tRNA(Lys) + 8 Phe-tRNA(Phe) + 10 Pro-tRNA(Pro) + 17 Ser-tRNA(Ser) + 12 Thr-tRNA(Thr) + 13 Asp-tRNA(Asp) + 19 s_0428 + 23 s_0748 => 986 H+ + 493 ADP + 986 phosphate + 493 GDP + 18 tRNA(Val), cytoplasmic + 15 tRNA(Ile), cytoplasmic + 24 tRNA(Leu), cytoplasmic + tRNA(Trp), cytoplasmic + 9 tRNA(Met), cytoplasmic + 3 tRNA(Cys), cytoplasmic + 7 tRNA(His), cytoplasmic + 6 tRNA(Tyr), cytoplasmic + 16 tRNA(Ala), cytoplasmic + 7 tRNA(Asn), cytoplasmic + 9 tRNA(Gln), cytoplasmic + 13 tRNA(Gly), cytoplasmic + 16 tRNA(Lys), cytoplasmic + 8 tRNA(Phe), cytoplasmic + 10 tRNA(Pro), cytoplasmic + 17 tRNA(Ser), cytoplasmic + 12 tRNA(Thr), cytoplasmic + 13 tRNA(Asp), cytoplasmic + KLMA 10488 peptide + 19 s_1583 + 23 s_1591  (cytoplasm)

14828. r_KLMA_10493_peptide_translation
   933 ATP + 1866 H2O + 933 GTP + 31 Val-tRNA(Val) + 35 Ile-tRNA(Ile) + 37 Leu-tRNA(Leu) + 9 Met-tRNA(Met) + 5 Cys-tRNA(Cys) + 11 His-tRNA(His) + 17 Tyr-tRNA(Tyr) + 34 Ala-tRNA(Ala) + 26 Asn-tRNA(Asn) + 13 Gln-tRNA(Gln) + 33 Gly-tRNA(Gly) + 28 Lys-tRNA(Lys) + 22 Phe-tRNA(Phe) + 23 Pro-tRNA(Pro) + 46 Ser-tRNA(Ser) + 26 Thr-tRNA(Thr) + 26 Asp-tRNA(Asp) + 17 s_0428 + 27 s_0748 => 1866 H+ + 933 ADP + 1866 phosphate + 933 GDP + 31 tRNA(Val), cytoplasmic + 35 tRNA(Ile), cytoplasmic + 37 tRNA(Leu), cytoplasmic + 9 tRNA(Met), cytoplasmic + 5 tRNA(Cys), cytoplasmic + 11 tRNA(His), cytoplasmic + 17 tRNA(Tyr), cytoplasmic + 34 tRNA(Ala), cytoplasmic + 26 tRNA(Asn), cytoplasmic + 13 tRNA(Gln), cytoplasmic + 33 tRNA(Gly), cytoplasmic + 28 tRNA(Lys), cytoplasmic + 22 tRNA(Phe), cytoplasmic + 23 tRNA(Pro), cytoplasmic + 46 tRNA(Ser), cytoplasmic + 26 tRNA(Thr), cytoplasmic + 26 tRNA(Asp), cytoplasmic + KLMA 10493 peptide + 17 s_1583 + 27 s_1591  (cytoplasm)

14829. r_KLMA_10498_peptide_translation
   1109 ATP + 2218 H2O + 1109 GTP + 46 Val-tRNA(Val) + 39 Ile-tRNA(Ile) + 48 Leu-tRNA(Leu) + 5 Trp-tRNA(Trp) + 9 Met-tRNA(Met) + 9 Cys-tRNA(Cys) + 14 His-tRNA(His) + 25 Tyr-tRNA(Tyr) + 43 Ala-tRNA(Ala) + 23 Asn-tRNA(Asn) + 25 Gln-tRNA(Gln) + 26 Gly-tRNA(Gly) + 32 Lys-tRNA(Lys) + 25 Phe-tRNA(Phe) + 26 Pro-tRNA(Pro) + 44 Ser-tRNA(Ser) + 24 Thr-tRNA(Thr) + 32 Asp-tRNA(Asp) + 21 s_0428 + 38 s_0748 => 2218 H+ + 1109 ADP + 2218 phosphate + 1109 GDP + 46 tRNA(Val), cytoplasmic + 39 tRNA(Ile), cytoplasmic + 48 tRNA(Leu), cytoplasmic + 5 tRNA(Trp), cytoplasmic + 9 tRNA(Met), cytoplasmic + 9 tRNA(Cys), cytoplasmic + 14 tRNA(His), cytoplasmic + 25 tRNA(Tyr), cytoplasmic + 43 tRNA(Ala), cytoplasmic + 23 tRNA(Asn), cytoplasmic + 25 tRNA(Gln), cytoplasmic + 26 tRNA(Gly), cytoplasmic + 32 tRNA(Lys), cytoplasmic + 25 tRNA(Phe), cytoplasmic + 26 tRNA(Pro), cytoplasmic + 44 tRNA(Ser), cytoplasmic + 24 tRNA(Thr), cytoplasmic + 32 tRNA(Asp), cytoplasmic + KLMA 10498 peptide + 21 s_1583 + 38 s_1591  (cytoplasm)

14830. r_KLMA_10505_peptide_translation
   1021 ATP + 2042 H2O + 1021 GTP + 42 Val-tRNA(Val) + 28 Ile-tRNA(Ile) + 37 Leu-tRNA(Leu) + 15 Met-tRNA(Met) + 14 Cys-tRNA(Cys) + 10 His-tRNA(His) + 25 Tyr-tRNA(Tyr) + 43 Ala-tRNA(Ala) + 31 Asn-tRNA(Asn) + 14 Gln-tRNA(Gln) + 41 Gly-tRNA(Gly) + 23 Lys-tRNA(Lys) + 20 Phe-tRNA(Phe) + 18 Pro-tRNA(Pro) + 30 Ser-tRNA(Ser) + 21 Thr-tRNA(Thr) + 32 Asp-tRNA(Asp) + 33 s_0428 + 33 s_0748 => 2042 H+ + 1021 ADP + 2042 phosphate + 1021 GDP + 42 tRNA(Val), cytoplasmic + 28 tRNA(Ile), cytoplasmic + 37 tRNA(Leu), cytoplasmic + 15 tRNA(Met), cytoplasmic + 14 tRNA(Cys), cytoplasmic + 10 tRNA(His), cytoplasmic + 25 tRNA(Tyr), cytoplasmic + 43 tRNA(Ala), cytoplasmic + 31 tRNA(Asn), cytoplasmic + 14 tRNA(Gln), cytoplasmic + 41 tRNA(Gly), cytoplasmic + 23 tRNA(Lys), cytoplasmic + 20 tRNA(Phe), cytoplasmic + 18 tRNA(Pro), cytoplasmic + 30 tRNA(Ser), cytoplasmic + 21 tRNA(Thr), cytoplasmic + 32 tRNA(Asp), cytoplasmic + KLMA 10505 peptide + 33 s_1583 + 33 s_1591  (cytoplasm)

14831. r_KLMA_10506_peptide_translation
   1419 ATP + 2838 H2O + 1419 GTP + 47 Val-tRNA(Val) + 52 Ile-tRNA(Ile) + 80 Leu-tRNA(Leu) + 7 Trp-tRNA(Trp) + 21 Met-tRNA(Met) + 3 Cys-tRNA(Cys) + 12 His-tRNA(His) + 15 Tyr-tRNA(Tyr) + 50 Ala-tRNA(Ala) + 34 Asn-tRNA(Asn) + 30 Gln-tRNA(Gln) + 43 Gly-tRNA(Gly) + 49 Lys-tRNA(Lys) + 38 Phe-tRNA(Phe) + 29 Pro-tRNA(Pro) + 54 Ser-tRNA(Ser) + 43 Thr-tRNA(Thr) + 28 Asp-tRNA(Asp) + 37 s_0428 + 37 s_0748 => 2838 H+ + 1419 ADP + 2838 phosphate + 1419 GDP + 47 tRNA(Val), cytoplasmic + 52 tRNA(Ile), cytoplasmic + 80 tRNA(Leu), cytoplasmic + 7 tRNA(Trp), cytoplasmic + 21 tRNA(Met), cytoplasmic + 3 tRNA(Cys), cytoplasmic + 12 tRNA(His), cytoplasmic + 15 tRNA(Tyr), cytoplasmic + 50 tRNA(Ala), cytoplasmic + 34 tRNA(Asn), cytoplasmic + 30 tRNA(Gln), cytoplasmic + 43 tRNA(Gly), cytoplasmic + 49 tRNA(Lys), cytoplasmic + 38 tRNA(Phe), cytoplasmic + 29 tRNA(Pro), cytoplasmic + 54 tRNA(Ser), cytoplasmic + 43 tRNA(Thr), cytoplasmic + 28 tRNA(Asp), cytoplasmic + KLMA 10506 peptide + 37 s_1583 + 37 s_1591  (cytoplasm)

14832. r_KLMA_10508_peptide_translation
   1189 ATP + 2378 H2O + 1189 GTP + 42 Val-tRNA(Val) + 44 Ile-tRNA(Ile) + 69 Leu-tRNA(Leu) + 10 Trp-tRNA(Trp) + 16 Met-tRNA(Met) + 11 Cys-tRNA(Cys) + 12 His-tRNA(His) + 25 Tyr-tRNA(Tyr) + 29 Ala-tRNA(Ala) + 34 Asn-tRNA(Asn) + 18 Gln-tRNA(Gln) + 28 Gly-tRNA(Gly) + 28 Lys-tRNA(Lys) + 29 Phe-tRNA(Phe) + 22 Pro-tRNA(Pro) + 41 Ser-tRNA(Ser) + 35 Thr-tRNA(Thr) + 30 Asp-tRNA(Asp) + 37 s_0428 + 34 s_0748 => 2378 H+ + 1189 ADP + 2378 phosphate + 1189 GDP + 42 tRNA(Val), cytoplasmic + 44 tRNA(Ile), cytoplasmic + 69 tRNA(Leu), cytoplasmic + 10 tRNA(Trp), cytoplasmic + 16 tRNA(Met), cytoplasmic + 11 tRNA(Cys), cytoplasmic + 12 tRNA(His), cytoplasmic + 25 tRNA(Tyr), cytoplasmic + 29 tRNA(Ala), cytoplasmic + 34 tRNA(Asn), cytoplasmic + 18 tRNA(Gln), cytoplasmic + 28 tRNA(Gly), cytoplasmic + 28 tRNA(Lys), cytoplasmic + 29 tRNA(Phe), cytoplasmic + 22 tRNA(Pro), cytoplasmic + 41 tRNA(Ser), cytoplasmic + 35 tRNA(Thr), cytoplasmic + 30 tRNA(Asp), cytoplasmic + KLMA 10508 peptide + 37 s_1583 + 34 s_1591  (cytoplasm)

14833. r_KLMA_10511_peptide_translation
   981 ATP + 1962 H2O + 981 GTP + 26 Val-tRNA(Val) + 16 Ile-tRNA(Ile) + 54 Leu-tRNA(Leu) + 8 Trp-tRNA(Trp) + 16 Met-tRNA(Met) + 19 Cys-tRNA(Cys) + 15 His-tRNA(His) + 15 Tyr-tRNA(Tyr) + 24 Ala-tRNA(Ala) + 27 Asn-tRNA(Asn) + 27 Gln-tRNA(Gln) + 16 Gly-tRNA(Gly) + 34 Lys-tRNA(Lys) + 15 Phe-tRNA(Phe) + 19 Pro-tRNA(Pro) + 43 Ser-tRNA(Ser) + 29 Thr-tRNA(Thr) + 25 Asp-tRNA(Asp) + 26 s_0428 + 36 s_0748 => 1962 H+ + 981 ADP + 1962 phosphate + 981 GDP + 26 tRNA(Val), cytoplasmic + 16 tRNA(Ile), cytoplasmic + 54 tRNA(Leu), cytoplasmic + 8 tRNA(Trp), cytoplasmic + 16 tRNA(Met), cytoplasmic + 19 tRNA(Cys), cytoplasmic + 15 tRNA(His), cytoplasmic + 15 tRNA(Tyr), cytoplasmic + 24 tRNA(Ala), cytoplasmic + 27 tRNA(Asn), cytoplasmic + 27 tRNA(Gln), cytoplasmic + 16 tRNA(Gly), cytoplasmic + 34 tRNA(Lys), cytoplasmic + 15 tRNA(Phe), cytoplasmic + 19 tRNA(Pro), cytoplasmic + 43 tRNA(Ser), cytoplasmic + 29 tRNA(Thr), cytoplasmic + 25 tRNA(Asp), cytoplasmic + KLMA 10511 peptide + 26 s_1583 + 36 s_1591  (cytoplasm)

14834. r_KLMA_10513_peptide_translation
   479 ATP + 958 H2O + 479 GTP + 20 Val-tRNA(Val) + 6 Ile-tRNA(Ile) + 25 Leu-tRNA(Leu) + Trp-tRNA(Trp) + 6 Met-tRNA(Met) + 4 Cys-tRNA(Cys) + 10 His-tRNA(His) + 10 Tyr-tRNA(Tyr) + 16 Ala-tRNA(Ala) + 3 Asn-tRNA(Asn) + 20 Gln-tRNA(Gln) + 15 Gly-tRNA(Gly) + 16 Lys-tRNA(Lys) + 4 Phe-tRNA(Phe) + 15 Pro-tRNA(Pro) + 10 Ser-tRNA(Ser) + 12 Thr-tRNA(Thr) + 13 Asp-tRNA(Asp) + 17 s_0428 + 16 s_0748 => 958 H+ + 479 ADP + 958 phosphate + 479 GDP + 20 tRNA(Val), cytoplasmic + 6 tRNA(Ile), cytoplasmic + 25 tRNA(Leu), cytoplasmic + tRNA(Trp), cytoplasmic + 6 tRNA(Met), cytoplasmic + 4 tRNA(Cys), cytoplasmic + 10 tRNA(His), cytoplasmic + 10 tRNA(Tyr), cytoplasmic + 16 tRNA(Ala), cytoplasmic + 3 tRNA(Asn), cytoplasmic + 20 tRNA(Gln), cytoplasmic + 15 tRNA(Gly), cytoplasmic + 16 tRNA(Lys), cytoplasmic + 4 tRNA(Phe), cytoplasmic + 15 tRNA(Pro), cytoplasmic + 10 tRNA(Ser), cytoplasmic + 12 tRNA(Thr), cytoplasmic + 13 tRNA(Asp), cytoplasmic + KLMA 10513 peptide + 17 s_1583 + 16 s_1591  (cytoplasm)

14835. r_KLMA_10514_peptide_translation
   751 ATP + 1502 H2O + 751 GTP + 27 Val-tRNA(Val) + 20 Ile-tRNA(Ile) + 32 Leu-tRNA(Leu) + 8 Trp-tRNA(Trp) + 9 Met-tRNA(Met) + 4 Cys-tRNA(Cys) + 2 His-tRNA(His) + 16 Tyr-tRNA(Tyr) + 26 Ala-tRNA(Ala) + 16 Asn-tRNA(Asn) + 11 Gln-tRNA(Gln) + 34 Gly-tRNA(Gly) + 27 Lys-tRNA(Lys) + 14 Phe-tRNA(Phe) + 21 Pro-tRNA(Pro) + 20 Ser-tRNA(Ser) + 23 Thr-tRNA(Thr) + 19 Asp-tRNA(Asp) + 17 s_0428 + 29 s_0748 => 1502 H+ + 751 ADP + 1502 phosphate + 751 GDP + 27 tRNA(Val), cytoplasmic + 20 tRNA(Ile), cytoplasmic + 32 tRNA(Leu), cytoplasmic + 8 tRNA(Trp), cytoplasmic + 9 tRNA(Met), cytoplasmic + 4 tRNA(Cys), cytoplasmic + 2 tRNA(His), cytoplasmic + 16 tRNA(Tyr), cytoplasmic + 26 tRNA(Ala), cytoplasmic + 16 tRNA(Asn), cytoplasmic + 11 tRNA(Gln), cytoplasmic + 34 tRNA(Gly), cytoplasmic + 27 tRNA(Lys), cytoplasmic + 14 tRNA(Phe), cytoplasmic + 21 tRNA(Pro), cytoplasmic + 20 tRNA(Ser), cytoplasmic + 23 tRNA(Thr), cytoplasmic + 19 tRNA(Asp), cytoplasmic + KLMA 10514 peptide + 17 s_1583 + 29 s_1591  (cytoplasm)

14836. r_KLMA_10516_peptide_translation
   791 ATP + 1582 H2O + 791 GTP + 39 Val-tRNA(Val) + 21 Ile-tRNA(Ile) + 23 Leu-tRNA(Leu) + 5 Trp-tRNA(Trp) + 4 Met-tRNA(Met) + 8 Cys-tRNA(Cys) + 7 His-tRNA(His) + 7 Tyr-tRNA(Tyr) + 19 Ala-tRNA(Ala) + 35 Asn-tRNA(Asn) + 11 Gln-tRNA(Gln) + 47 Gly-tRNA(Gly) + 28 Lys-tRNA(Lys) + 11 Phe-tRNA(Phe) + 8 Pro-tRNA(Pro) + 45 Ser-tRNA(Ser) + 31 Thr-tRNA(Thr) + 31 Asp-tRNA(Asp) + 6 s_0428 + 9 s_0748 => 1582 H+ + 791 ADP + 1582 phosphate + 791 GDP + 39 tRNA(Val), cytoplasmic + 21 tRNA(Ile), cytoplasmic + 23 tRNA(Leu), cytoplasmic + 5 tRNA(Trp), cytoplasmic + 4 tRNA(Met), cytoplasmic + 8 tRNA(Cys), cytoplasmic + 7 tRNA(His), cytoplasmic + 7 tRNA(Tyr), cytoplasmic + 19 tRNA(Ala), cytoplasmic + 35 tRNA(Asn), cytoplasmic + 11 tRNA(Gln), cytoplasmic + 47 tRNA(Gly), cytoplasmic + 28 tRNA(Lys), cytoplasmic + 11 tRNA(Phe), cytoplasmic + 8 tRNA(Pro), cytoplasmic + 45 tRNA(Ser), cytoplasmic + 31 tRNA(Thr), cytoplasmic + 31 tRNA(Asp), cytoplasmic + KLMA 10516 peptide + 6 s_1583 + 9 s_1591  (cytoplasm)

14837. r_KLMA_10518_peptide_translation
   1115 ATP + 2230 H2O + 1115 GTP + 39 Val-tRNA(Val) + 21 Ile-tRNA(Ile) + 38 Leu-tRNA(Leu) + 15 Trp-tRNA(Trp) + 7 Met-tRNA(Met) + Cys-tRNA(Cys) + 13 His-tRNA(His) + 32 Tyr-tRNA(Tyr) + 30 Ala-tRNA(Ala) + 50 Asn-tRNA(Asn) + 17 Gln-tRNA(Gln) + 41 Gly-tRNA(Gly) + 24 Lys-tRNA(Lys) + 36 Phe-tRNA(Phe) + 27 Pro-tRNA(Pro) + 57 Ser-tRNA(Ser) + 39 Thr-tRNA(Thr) + 41 Asp-tRNA(Asp) + 12 s_0428 + 17 s_0748 => 2230 H+ + 1115 ADP + 2230 phosphate + 1115 GDP + 39 tRNA(Val), cytoplasmic + 21 tRNA(Ile), cytoplasmic + 38 tRNA(Leu), cytoplasmic + 15 tRNA(Trp), cytoplasmic + 7 tRNA(Met), cytoplasmic + tRNA(Cys), cytoplasmic + 13 tRNA(His), cytoplasmic + 32 tRNA(Tyr), cytoplasmic + 30 tRNA(Ala), cytoplasmic + 50 tRNA(Asn), cytoplasmic + 17 tRNA(Gln), cytoplasmic + 41 tRNA(Gly), cytoplasmic + 24 tRNA(Lys), cytoplasmic + 36 tRNA(Phe), cytoplasmic + 27 tRNA(Pro), cytoplasmic + 57 tRNA(Ser), cytoplasmic + 39 tRNA(Thr), cytoplasmic + 41 tRNA(Asp), cytoplasmic + KLMA 10518 peptide + 12 s_1583 + 17 s_1591  (cytoplasm)

14838. r_KLMA_10519_peptide_translation
   1213 ATP + 2426 H2O + 1213 GTP + 57 Val-tRNA(Val) + 52 Ile-tRNA(Ile) + 60 Leu-tRNA(Leu) + 19 Trp-tRNA(Trp) + 15 Met-tRNA(Met) + 7 Cys-tRNA(Cys) + 13 His-tRNA(His) + 28 Tyr-tRNA(Tyr) + 50 Ala-tRNA(Ala) + 13 Asn-tRNA(Asn) + 18 Gln-tRNA(Gln) + 35 Gly-tRNA(Gly) + 26 Lys-tRNA(Lys) + 38 Phe-tRNA(Phe) + 20 Pro-tRNA(Pro) + 54 Ser-tRNA(Ser) + 40 Thr-tRNA(Thr) + 21 Asp-tRNA(Asp) + 23 s_0428 + 17 s_0748 => 2426 H+ + 1213 ADP + 2426 phosphate + 1213 GDP + 57 tRNA(Val), cytoplasmic + 52 tRNA(Ile), cytoplasmic + 60 tRNA(Leu), cytoplasmic + 19 tRNA(Trp), cytoplasmic + 15 tRNA(Met), cytoplasmic + 7 tRNA(Cys), cytoplasmic + 13 tRNA(His), cytoplasmic + 28 tRNA(Tyr), cytoplasmic + 50 tRNA(Ala), cytoplasmic + 13 tRNA(Asn), cytoplasmic + 18 tRNA(Gln), cytoplasmic + 35 tRNA(Gly), cytoplasmic + 26 tRNA(Lys), cytoplasmic + 38 tRNA(Phe), cytoplasmic + 20 tRNA(Pro), cytoplasmic + 54 tRNA(Ser), cytoplasmic + 40 tRNA(Thr), cytoplasmic + 21 tRNA(Asp), cytoplasmic + KLMA 10519 peptide + 23 s_1583 + 17 s_1591  (cytoplasm)

14839. r_KLMA_10524_peptide_translation
   921 ATP + 1842 H2O + 921 GTP + 37 Val-tRNA(Val) + 20 Ile-tRNA(Ile) + 39 Leu-tRNA(Leu) + 6 Trp-tRNA(Trp) + 8 Met-tRNA(Met) + 9 Cys-tRNA(Cys) + 8 His-tRNA(His) + 21 Tyr-tRNA(Tyr) + 27 Ala-tRNA(Ala) + 23 Asn-tRNA(Asn) + 23 Gln-tRNA(Gln) + 27 Gly-tRNA(Gly) + 43 Lys-tRNA(Lys) + 18 Phe-tRNA(Phe) + 17 Pro-tRNA(Pro) + 26 Ser-tRNA(Ser) + 14 Thr-tRNA(Thr) + 23 Asp-tRNA(Asp) + 21 s_0428 + 50 s_0748 => 1842 H+ + 921 ADP + 1842 phosphate + 921 GDP + 37 tRNA(Val), cytoplasmic + 20 tRNA(Ile), cytoplasmic + 39 tRNA(Leu), cytoplasmic + 6 tRNA(Trp), cytoplasmic + 8 tRNA(Met), cytoplasmic + 9 tRNA(Cys), cytoplasmic + 8 tRNA(His), cytoplasmic + 21 tRNA(Tyr), cytoplasmic + 27 tRNA(Ala), cytoplasmic + 23 tRNA(Asn), cytoplasmic + 23 tRNA(Gln), cytoplasmic + 27 tRNA(Gly), cytoplasmic + 43 tRNA(Lys), cytoplasmic + 18 tRNA(Phe), cytoplasmic + 17 tRNA(Pro), cytoplasmic + 26 tRNA(Ser), cytoplasmic + 14 tRNA(Thr), cytoplasmic + 23 tRNA(Asp), cytoplasmic + KLMA 10524 peptide + 21 s_1583 + 50 s_1591  (cytoplasm)

14840. r_KLMA_10527_peptide_translation
   731 ATP + 1462 H2O + 731 GTP + 19 Val-tRNA(Val) + 18 Ile-tRNA(Ile) + 44 Leu-tRNA(Leu) + 8 Met-tRNA(Met) + 2 Cys-tRNA(Cys) + 6 His-tRNA(His) + 8 Tyr-tRNA(Tyr) + 15 Ala-tRNA(Ala) + 24 Asn-tRNA(Asn) + 37 Gln-tRNA(Gln) + 13 Gly-tRNA(Gly) + 29 Lys-tRNA(Lys) + 19 Phe-tRNA(Phe) + 13 Pro-tRNA(Pro) + 21 Ser-tRNA(Ser) + 18 Thr-tRNA(Thr) + 29 Asp-tRNA(Asp) + 19 s_0428 + 23 s_0748 => 1462 H+ + 731 ADP + 1462 phosphate + 731 GDP + 19 tRNA(Val), cytoplasmic + 18 tRNA(Ile), cytoplasmic + 44 tRNA(Leu), cytoplasmic + 8 tRNA(Met), cytoplasmic + 2 tRNA(Cys), cytoplasmic + 6 tRNA(His), cytoplasmic + 8 tRNA(Tyr), cytoplasmic + 15 tRNA(Ala), cytoplasmic + 24 tRNA(Asn), cytoplasmic + 37 tRNA(Gln), cytoplasmic + 13 tRNA(Gly), cytoplasmic + 29 tRNA(Lys), cytoplasmic + 19 tRNA(Phe), cytoplasmic + 13 tRNA(Pro), cytoplasmic + 21 tRNA(Ser), cytoplasmic + 18 tRNA(Thr), cytoplasmic + 29 tRNA(Asp), cytoplasmic + KLMA 10527 peptide + 19 s_1583 + 23 s_1591  (cytoplasm)

14841. r_KLMA_10532_peptide_translation
   1185 ATP + 2370 H2O + 1185 GTP + 55 Val-tRNA(Val) + 57 Ile-tRNA(Ile) + 62 Leu-tRNA(Leu) + 14 Trp-tRNA(Trp) + 17 Met-tRNA(Met) + 12 Cys-tRNA(Cys) + 11 His-tRNA(His) + 17 Tyr-tRNA(Tyr) + 36 Ala-tRNA(Ala) + 17 Asn-tRNA(Asn) + 10 Gln-tRNA(Gln) + 52 Gly-tRNA(Gly) + 27 Lys-tRNA(Lys) + 38 Phe-tRNA(Phe) + 20 Pro-tRNA(Pro) + 53 Ser-tRNA(Ser) + 24 Thr-tRNA(Thr) + 23 Asp-tRNA(Asp) + 25 s_0428 + 22 s_0748 => 2370 H+ + 1185 ADP + 2370 phosphate + 1185 GDP + 55 tRNA(Val), cytoplasmic + 57 tRNA(Ile), cytoplasmic + 62 tRNA(Leu), cytoplasmic + 14 tRNA(Trp), cytoplasmic + 17 tRNA(Met), cytoplasmic + 12 tRNA(Cys), cytoplasmic + 11 tRNA(His), cytoplasmic + 17 tRNA(Tyr), cytoplasmic + 36 tRNA(Ala), cytoplasmic + 17 tRNA(Asn), cytoplasmic + 10 tRNA(Gln), cytoplasmic + 52 tRNA(Gly), cytoplasmic + 27 tRNA(Lys), cytoplasmic + 38 tRNA(Phe), cytoplasmic + 20 tRNA(Pro), cytoplasmic + 53 tRNA(Ser), cytoplasmic + 24 tRNA(Thr), cytoplasmic + 23 tRNA(Asp), cytoplasmic + KLMA 10532 peptide + 25 s_1583 + 22 s_1591  (cytoplasm)

14842. r_KLMA_10537_peptide_translation
   1175 ATP + 2350 H2O + 1175 GTP + 31 Val-tRNA(Val) + 29 Ile-tRNA(Ile) + 45 Leu-tRNA(Leu) + 9 Trp-tRNA(Trp) + 8 Met-tRNA(Met) + 4 Cys-tRNA(Cys) + 23 His-tRNA(His) + 22 Tyr-tRNA(Tyr) + 26 Ala-tRNA(Ala) + 35 Asn-tRNA(Asn) + 30 Gln-tRNA(Gln) + 28 Gly-tRNA(Gly) + 34 Lys-tRNA(Lys) + 33 Phe-tRNA(Phe) + 31 Pro-tRNA(Pro) + 49 Ser-tRNA(Ser) + 30 Thr-tRNA(Thr) + 48 Asp-tRNA(Asp) + 33 s_0428 + 39 s_0748 => 2350 H+ + 1175 ADP + 2350 phosphate + 1175 GDP + 31 tRNA(Val), cytoplasmic + 29 tRNA(Ile), cytoplasmic + 45 tRNA(Leu), cytoplasmic + 9 tRNA(Trp), cytoplasmic + 8 tRNA(Met), cytoplasmic + 4 tRNA(Cys), cytoplasmic + 23 tRNA(His), cytoplasmic + 22 tRNA(Tyr), cytoplasmic + 26 tRNA(Ala), cytoplasmic + 35 tRNA(Asn), cytoplasmic + 30 tRNA(Gln), cytoplasmic + 28 tRNA(Gly), cytoplasmic + 34 tRNA(Lys), cytoplasmic + 33 tRNA(Phe), cytoplasmic + 31 tRNA(Pro), cytoplasmic + 49 tRNA(Ser), cytoplasmic + 30 tRNA(Thr), cytoplasmic + 48 tRNA(Asp), cytoplasmic + KLMA 10537 peptide + 33 s_1583 + 39 s_1591  (cytoplasm)

14843. r_KLMA_10540_peptide_translation
   835 ATP + 1670 H2O + 835 GTP + 42 Val-tRNA(Val) + 22 Ile-tRNA(Ile) + 41 Leu-tRNA(Leu) + 2 Trp-tRNA(Trp) + 3 Met-tRNA(Met) + Cys-tRNA(Cys) + 8 His-tRNA(His) + 6 Tyr-tRNA(Tyr) + 43 Ala-tRNA(Ala) + 19 Asn-tRNA(Asn) + 9 Gln-tRNA(Gln) + 37 Gly-tRNA(Gly) + 40 Lys-tRNA(Lys) + 20 Phe-tRNA(Phe) + 17 Pro-tRNA(Pro) + 23 Ser-tRNA(Ser) + 21 Thr-tRNA(Thr) + 30 Asp-tRNA(Asp) + 10 s_0428 + 23 s_0748 => 1670 H+ + 835 ADP + 1670 phosphate + 835 GDP + 42 tRNA(Val), cytoplasmic + 22 tRNA(Ile), cytoplasmic + 41 tRNA(Leu), cytoplasmic + 2 tRNA(Trp), cytoplasmic + 3 tRNA(Met), cytoplasmic + tRNA(Cys), cytoplasmic + 8 tRNA(His), cytoplasmic + 6 tRNA(Tyr), cytoplasmic + 43 tRNA(Ala), cytoplasmic + 19 tRNA(Asn), cytoplasmic + 9 tRNA(Gln), cytoplasmic + 37 tRNA(Gly), cytoplasmic + 40 tRNA(Lys), cytoplasmic + 20 tRNA(Phe), cytoplasmic + 17 tRNA(Pro), cytoplasmic + 23 tRNA(Ser), cytoplasmic + 21 tRNA(Thr), cytoplasmic + 30 tRNA(Asp), cytoplasmic + KLMA 10540 peptide + 10 s_1583 + 23 s_1591  (cytoplasm)

14844. r_KLMA_10545_peptide_translation
   1115 ATP + 2230 H2O + 1115 GTP + 47 Val-tRNA(Val) + 46 Ile-tRNA(Ile) + 50 Leu-tRNA(Leu) + 12 Trp-tRNA(Trp) + 19 Met-tRNA(Met) + 10 Cys-tRNA(Cys) + 8 His-tRNA(His) + 18 Tyr-tRNA(Tyr) + 39 Ala-tRNA(Ala) + 22 Asn-tRNA(Asn) + 17 Gln-tRNA(Gln) + 47 Gly-tRNA(Gly) + 31 Lys-tRNA(Lys) + 38 Phe-tRNA(Phe) + 23 Pro-tRNA(Pro) + 47 Ser-tRNA(Ser) + 27 Thr-tRNA(Thr) + 18 Asp-tRNA(Asp) + 14 s_0428 + 24 s_0748 => 2230 H+ + 1115 ADP + 2230 phosphate + 1115 GDP + 47 tRNA(Val), cytoplasmic + 46 tRNA(Ile), cytoplasmic + 50 tRNA(Leu), cytoplasmic + 12 tRNA(Trp), cytoplasmic + 19 tRNA(Met), cytoplasmic + 10 tRNA(Cys), cytoplasmic + 8 tRNA(His), cytoplasmic + 18 tRNA(Tyr), cytoplasmic + 39 tRNA(Ala), cytoplasmic + 22 tRNA(Asn), cytoplasmic + 17 tRNA(Gln), cytoplasmic + 47 tRNA(Gly), cytoplasmic + 31 tRNA(Lys), cytoplasmic + 38 tRNA(Phe), cytoplasmic + 23 tRNA(Pro), cytoplasmic + 47 tRNA(Ser), cytoplasmic + 27 tRNA(Thr), cytoplasmic + 18 tRNA(Asp), cytoplasmic + KLMA 10545 peptide + 14 s_1583 + 24 s_1591  (cytoplasm)

14845. r_KLMA_10546_peptide_translation
   1145 ATP + 2290 H2O + 1145 GTP + 37 Val-tRNA(Val) + 51 Ile-tRNA(Ile) + 44 Leu-tRNA(Leu) + 12 Trp-tRNA(Trp) + 22 Met-tRNA(Met) + 9 Cys-tRNA(Cys) + 9 His-tRNA(His) + 20 Tyr-tRNA(Tyr) + 42 Ala-tRNA(Ala) + 28 Asn-tRNA(Asn) + 19 Gln-tRNA(Gln) + 51 Gly-tRNA(Gly) + 29 Lys-tRNA(Lys) + 36 Phe-tRNA(Phe) + 25 Pro-tRNA(Pro) + 48 Ser-tRNA(Ser) + 31 Thr-tRNA(Thr) + 20 Asp-tRNA(Asp) + 20 s_0428 + 19 s_0748 => 2290 H+ + 1145 ADP + 2290 phosphate + 1145 GDP + 37 tRNA(Val), cytoplasmic + 51 tRNA(Ile), cytoplasmic + 44 tRNA(Leu), cytoplasmic + 12 tRNA(Trp), cytoplasmic + 22 tRNA(Met), cytoplasmic + 9 tRNA(Cys), cytoplasmic + 9 tRNA(His), cytoplasmic + 20 tRNA(Tyr), cytoplasmic + 42 tRNA(Ala), cytoplasmic + 28 tRNA(Asn), cytoplasmic + 19 tRNA(Gln), cytoplasmic + 51 tRNA(Gly), cytoplasmic + 29 tRNA(Lys), cytoplasmic + 36 tRNA(Phe), cytoplasmic + 25 tRNA(Pro), cytoplasmic + 48 tRNA(Ser), cytoplasmic + 31 tRNA(Thr), cytoplasmic + 20 tRNA(Asp), cytoplasmic + KLMA 10546 peptide + 20 s_1583 + 19 s_1591  (cytoplasm)

14846. r_KLMA_10547_peptide_translation
   1127 ATP + 2254 H2O + 1127 GTP + 36 Val-tRNA(Val) + 50 Ile-tRNA(Ile) + 45 Leu-tRNA(Leu) + 12 Trp-tRNA(Trp) + 24 Met-tRNA(Met) + 11 Cys-tRNA(Cys) + 5 His-tRNA(His) + 19 Tyr-tRNA(Tyr) + 41 Ala-tRNA(Ala) + 29 Asn-tRNA(Asn) + 20 Gln-tRNA(Gln) + 51 Gly-tRNA(Gly) + 26 Lys-tRNA(Lys) + 36 Phe-tRNA(Phe) + 22 Pro-tRNA(Pro) + 49 Ser-tRNA(Ser) + 27 Thr-tRNA(Thr) + 22 Asp-tRNA(Asp) + 18 s_0428 + 20 s_0748 => 2254 H+ + 1127 ADP + 2254 phosphate + 1127 GDP + 36 tRNA(Val), cytoplasmic + 50 tRNA(Ile), cytoplasmic + 45 tRNA(Leu), cytoplasmic + 12 tRNA(Trp), cytoplasmic + 24 tRNA(Met), cytoplasmic + 11 tRNA(Cys), cytoplasmic + 5 tRNA(His), cytoplasmic + 19 tRNA(Tyr), cytoplasmic + 41 tRNA(Ala), cytoplasmic + 29 tRNA(Asn), cytoplasmic + 20 tRNA(Gln), cytoplasmic + 51 tRNA(Gly), cytoplasmic + 26 tRNA(Lys), cytoplasmic + 36 tRNA(Phe), cytoplasmic + 22 tRNA(Pro), cytoplasmic + 49 tRNA(Ser), cytoplasmic + 27 tRNA(Thr), cytoplasmic + 22 tRNA(Asp), cytoplasmic + KLMA 10547 peptide + 18 s_1583 + 20 s_1591  (cytoplasm)